One subsystem of Path2Models BMID000000140907, a genome-scale metabolic model of Pedobacter heparinus (strain ATCC 13125 / DSM 2366 / NCIB 9290): 3 reactions and 6 genes.
The model assigns no subsystems; reactions are grouped by the KEGG pathway of their KEGG reaction, so a group may be only a fragment of its pathway. Arrows are two-way because the pipeline did not curate directions.

- 3-methyl-2-oxobutanoate + L-glutamate ⇌ L-valine zwitterion + 2-oxoglutarate in the intracellular. L-Valine:2-oxoglutarate aminotransferase (EC 2.6.1.42, 2.6.1.6), encoded by Phep_0259 or Phep_1220 or Phep_3417 or Phep_1400 or MetaCyc_GHL9_3454_MONOMER or MetaCyc_GHL9_260_MONOMER.
- 2-oxoglutarate + L-isoleucine zwitterion ⇌ (S)-3-methyl-2-oxovalerate + L-glutamate in the intracellular. L-Isoleucine:2-oxoglutarate aminotransferase (EC 2.6.1.42, 2.6.1.67), encoded by Phep_0259 or Phep_1220 or Phep_3417 or Phep_1400 or MetaCyc_GHL9_3454_MONOMER or MetaCyc_GHL9_260_MONOMER.
- 4-methyl-2-oxopentanoate + L-glutamate ⇌ L-leucine zwitterion + 2-oxoglutarate in the intracellular. L-Leucine:2-oxoglutarate aminotransferase (EC 2.6.1.42, 2.6.1.6, 2.6.1.67), encoded by Phep_0259 or Phep_1220 or Phep_3417 or Phep_1400 or MetaCyc_GHL9_3454_MONOMER or MetaCyc_GHL9_260_MONOMER.

Subsystem: Glucosinolate biosynthesis